Escherichia coli (bioasp/precursor): glycogen biosynthesis I (from ADP-D-Glucose)
Organism: Escherichia coli
3 reactions.
The model file names no subsystems; reactions are grouped by the subsystem or pathway that their identifiers have in BiGG, VMH, KEGG or MetaCyc, so a group may be only a fragment of its pathway.

- α-D-glucose 1-phosphate + ATP -> ADP-α-D-glucose in the NA. glucose-1-phosphate adenylyltransferase, no gene assigned.
- ADP-α-D-glucose + a 1,4-α-D-glucan -> ADP + a 1,4-α-D-glucan in the NA. starch synthase, no gene assigned.
- a 1,4-α-D-glucan -> glycogen in the NA. _1,4-&alpha;-glucan branching enzyme, no gene assigned.